Path2Models BMID000000140844: Novobiocin biosynthesis
Organism: Owenweeksia hongkongensis (strain DSM 17368 / JCM 12287 / NRRL B-23963)
1 reaction and 4 genes.
The model assigns no subsystems; reactions are grouped by the KEGG pathway of their KEGG reaction, so a group may be only a fragment of its pathway. Arrows are two-way because the pipeline did not curate directions.

reaction | equation | compartment | EC | gene rule | PMID
L-tyrosine:2-oxoglutarate aminotransferase | 2-oxoglutarate + L-tyrosine zwitterion <-> 3-(4-hydroxyphenyl)pyruvate + L-glutamate | intracellular | 2.6.1.1, 2.6.1.5, 2.6.1.57, 2.6.1.9 | Oweho_0353 or Oweho_1038 or Oweho_1503 or Oweho_3494 | -